Tetrahydrobiopterin metabolism in Pseudomonas aeruginosa PACS2
Subsystem of AGORA2 Pseudomonas aeruginosa PACS2, a genome-scale metabolic model of Pseudomonas aeruginosa PACS2, version 2.01. It holds 4 reactions and 6 genes.
Reactions are grouped by the subsystem they have in other AGORA2 strains.

reaction | equation | compartment | EC | gene rule | PMID
GTP Cyclohydrolase I | GTP + H2O → 7,8-dihydroneopterin 3-triphosphate(4-) + Formate + H+ | cytoplasm | 3.5.4.16 | 388272.4.2235_1.peg or 388272.4.4228_1.peg or 388272.4.5985_2.peg | -
Tetrahydrobiopterin-4A-Carbinolamine Dehydratase | 4a-hydroxytetrahydrobiopterin → 6,7-dihydrobiopterin + H2O | cytoplasm | - | WP_003085898.1 or A0K_RS07240 | -
6, 7-Dihydropteridine Reductase | 6,7-dihydrobiopterin + H+ + NADH → NAD+ + 5,6,7,8-tetrahydrobiopterin | cytoplasm | 1.5.1.34 | A0K_RS28320 | -
NADPH:6, 7-Dihydropteridine Oxidoreductase Ec:1.5.1.34 | 6,7-dihydrobiopterin + H+ + NADPH → NADP+ + 5,6,7,8-tetrahydrobiopterin | cytoplasm | - | A0K_RS28320 | -